Path2Models BMID000000141393: Pentose phosphate pathway
Organism: Acidobacterium capsulatum (strain ATCC 51196 / DSM 11244 / JCM 7670)
29 reactions and 42 genes.
The model assigns no subsystems; reactions are grouped by the KEGG pathway of their KEGG reaction, so a group may be only a fragment of its pathway. Arrows are two-way because the pipeline did not curate directions.

reaction | equation | compartment | EC | gene rule | PMID
ATP:D-fructose-6-phosphate 1-phosphotransferase | H(+) + D-fructofuranose 1,6-bisphosphate(4-) + ADP <=> ATP + beta-D-fructofuranose 6-phosphate(2-) | intracellular | 2.7.1.11 | ACP_0125 or MetaCyc_GKF4_124_MONOMER | -
alpha-D-Glucose 6-phosphate ketol-isomerase | beta-D-fructofuranose 6-phosphate(2-) <=> alpha-D-glucose 6-phosphate(2-) | intracellular | 5.3.1.9 | ACP_1037 or MetaCyc_GKF4_1015_MONOMER | -
alpha-D-Glucose 6-phosphate ketol-isomerase | alpha-D-glucose 6-phosphate(2-) <=> beta-D-glucose 6-phosphate(2-) | intracellular | 5.1.3.15, 5.3.1.9 | ACP_1037 or ACP_1123 | -
D-glucose-6-phosphate:NADP+ 1-oxidoreductase | H(+) + 6-O-phosphono-D-glucono-1,5-lactone + NADPH <=> NADP(+) + beta-D-glucose 6-phosphate(2-) | intracellular | 1.1.1.49 | ACP_0572 or ACP_2280 or MetaCyc_GKF4_562_MONOMER or MetaCyc_GKF4_2232_MONOMER | -
6-phospho-D-gluconate:NADP+ 2-oxidoreductase (decarboxylating) | CO(2) + D-ribulose 5-phosphate(2-) + NADPH <=> 6-phosphonatooxy-D-gluconate + NADP(+) | intracellular | 1.1.1.-, 1.1.1.44 | ACP_2279 or MetaCyc_GKF4_2231_MONOMER or MetaCyc_GKF4_1446_MONOMER | -
6-Phospho-D-glucono-1,5-lactone lactonohydrolase | H2O + 6-O-phosphono-D-glucono-1,5-lactone <=> H(+) + 6-phosphonatooxy-D-gluconate | intracellular | 3.1.1.31 | ACP_2281 or MetaCyc_GKF4_2233_MONOMER | -
ATP:D-Gluconate 6-phosphotransferase | H(+) + 6-phosphonatooxy-D-gluconate + ADP <=> ATP + D-gluconate | intracellular | 2.7.1.12 | ACP_0310 or MetaCyc_GKF4_2722_MONOMER | -
D-Glucono-1,5-lactone lactonohydrolase | H2O + D-glucono-1,5-lactone <=> H(+) + D-gluconate | intracellular | 3.1.1.17 | ACP_0195 or MetaCyc_GKF4_192_MONOMER | -
6-Phospho-D-gluconate hydro-lyase(2-dehydro-3-deoxy-6-phospho-D-gluconate-forming) | H2O + 2-dehydro-3-deoxy-6-phosphonato-D-gluconate(3-) <=> 6-phosphonatooxy-D-gluconate | intracellular | 4.2.1.12 | MetaCyc_GKF4_3414_MONOMER | -
beta-D-Glucose:NADP+ 1-oxoreductase | H(+) + D-glucono-1,5-lactone + NADPH <=> beta-D-glucose + NADP(+) | intracellular | 1.1.1.119, 1.1.1.47 | ACP_3015 or MetaCyc_GKF4_2960_MONOMER | -
beta-D-Glucose:NAD+ 1-oxoreductase | H(+) + NADH(2-) + D-glucono-1,5-lactone <=> beta-D-glucose + NAD(+) | intracellular | 1.1.1.118, 1.1.1.47 | ACP_3015 | -
beta-D-Glucose:oxygen 1-oxidoreductase | beta-D-glucose + dioxygen <=> hydrogen peroxide + D-glucono-1,5-lactone | intracellular | 1.1.3.4, 1.1.3.5 | ACP_3015 | -
D-Fructose 6-phosphate:D-glyceraldehyde-3-phosphate glycolaldehyde transferase | D-xylulose 5-phosphate(2-) + D-erythrose 4-phosphate(2-) <=> D-glyceraldehyde 3-phosphate + beta-D-fructofuranose 6-phosphate(2-) | intracellular | 2.2.1.1 | ACP_2276 or MetaCyc_GKF4_2228_MONOMER | -
2-dehydro-3-deoxy-D-gluconate-6-phosphate D-glyceraldehyde-3-phosphate-lyase | pyruvate + D-glyceraldehyde 3-phosphate <=> 2-dehydro-3-deoxy-6-phosphonato-D-gluconate(3-) | intracellular | 4.1.2.-, 4.1.2.14 | ACP_1125 or MetaCyc_GKF4_1102_MONOMER | -
ATP:2-dehydro-3-deoxy-D-gluconate 6-phosphotransferase | H(+) + 2-dehydro-3-deoxy-6-phosphonato-D-gluconate(3-) + ADP <=> ATP + 2-dehydro-3-deoxy-D-gluconate | intracellular | 2.7.1.45 | ACP_1124 or MetaCyc_GKF4_840_MONOMER | -
2-deoxy-D-ribose-5-phosphate acetaldehyde-lyase (D-glyceraldehyde-3-phosphate-forming) | D-glyceraldehyde 3-phosphate + acetaldehyde <=> 2-deoxy-D-ribofuranose 5-phosphate(2-) | intracellular | 4.1.2.4 | ACP_3482 or MetaCyc_GKF4_3428_MONOMER | -
R02750 | H(+) + 2-deoxy-D-ribofuranose 5-phosphate(2-) + ADP <=> ATP + Deoxyribose | intracellular | 2.7.1.15 | ACP_3481 | -
2-deoxy-D-ribose 1-phosphate 1,5-phosphomutase | 2-deoxy-alpha-D-ribose 1-phosphate(2-) <=> 2-deoxy-D-ribofuranose 5-phosphate(2-) | intracellular | 5.4.2.7 | - | -
Sedoheptulose-7-phosphate:D-glyceraldehyde-3-phosphate glycolaldehyde transferase | sedoheptulose 7-phosphate(2-) + D-glyceraldehyde 3-phosphate <=> D-xylulose 5-phosphate(2-) + D-ribose 5-phosphate | intracellular | 2.2.1.1 | ACP_2276 or MetaCyc_GKF4_2228_MONOMER | -
ATP:D-ribose-5-phosphate diphosphotransferase | H(+) + AMP + 5-phosphoribosyl diphosphate <=> ATP + D-ribose 5-phosphate | intracellular | 2.7.6.1 | ACP_2069 or MetaCyc_GKF4_2024_MONOMER | -
ATP:D-ribose 5-phosphotransferase | H(+) + ADP + D-ribose 5-phosphate <=> ATP + beta-D-ribose | intracellular | 2.7.1.15 | ACP_3481 | -
D-ribose-5-phosphate aldose-ketose-isomerase | D-ribulose 5-phosphate(2-) <=> D-ribose 5-phosphate | intracellular | 5.3.1.20, 5.3.1.6 | ACP_2277 or MetaCyc_GKF4_2229_MONOMER | -
D-Ribulose-5-phosphate 3-epimerase | D-xylulose 5-phosphate(2-) <=> D-ribulose 5-phosphate(2-) | intracellular | 5.1.3.1 | ACP_2585 or MetaCyc_GKF4_2533_MONOMER | -
D-Xylulose 5-phosphate D-glyceraldehyde-3-phosphate-lyase (adding phosphate; acetyl-phosphate-forming) | H2O + acetyl phosphate(2-) + D-glyceraldehyde 3-phosphate <=> D-xylulose 5-phosphate(2-) + phosphate | intracellular | 4.1.2.22, 4.1.2.9 | MetaCyc_GKF4_2190_MONOMER | -
sedoheptulose-7-phosphate:D-glyceraldehyde-3-phosphate glyceronetransferase | D-erythrose 4-phosphate(2-) + beta-D-fructofuranose 6-phosphate(2-) <=> sedoheptulose 7-phosphate(2-) + D-glyceraldehyde 3-phosphate | intracellular | 2.2.1.2 | ACP_0832 or ACP_2636 or MetaCyc_GKF4_815_MONOMER or MetaCyc_GKF4_2585_MONOMER | -
D-fructose-1,6-bisphosphate D-glyceraldehyde-3-phosphate-lyase (glycerone-phosphate-forming) | D-fructofuranose 1,6-bisphosphate(4-) <=> D-glyceraldehyde 3-phosphate + glycerone phosphate | intracellular | 4.1.2.13 | - | -
D-Fructose-1,6-bisphosphate 1-phosphohydrolase | H2O + D-fructofuranose 1,6-bisphosphate(4-) <=> beta-D-fructofuranose 6-phosphate(2-) + phosphate | intracellular | 3.1.3.11 | ACP_0125 | -
ADP:D-fructose-6-phosphate 1-phosphotransferase | H(+) + AMP + D-fructofuranose 1,6-bisphosphate(4-) <=> ADP + beta-D-fructofuranose 6-phosphate(2-) | intracellular | 2.7.1.146 | ACP_0125 | -
ATP:(R)-glycerate 2-phosphotransferase | H(+) + 2-phospho-D-glycerate + ADP <=> D-glycerate + ATP | intracellular | 2.7.1.165, 2.7.1.31 | MetaCyc_GKF4_259_MONOMER | -